Butanoate metabolism in Clostridium acetobutylicum (strain EA 2018)
Subsystem of Path2Models BMID000000142529, a genome-scale metabolic model of Clostridium acetobutylicum (strain EA 2018). It holds 16 reactions and 20 genes.
The model assigns no subsystems; reactions are grouped by the KEGG pathway of their KEGG reaction, so a group may be only a fragment of its pathway. Arrows are two-way because the pipeline did not curate directions.

1. Acetyl-CoA:acetyl-CoA C-acetyltransferase, EC 2.3.1.16, 2.3.1.9
   CoA + acetoacetyl-CoA(4-) ⇌ 2 acetyl-CoA(4-)  (intracellular)
   Genes: CEA_G2880 or CEA_P0077

2. Acetyl-CoA:formate C-acetyltransferase, EC 1.97.1.4, 2.3.1.54
   CoA + pyruvate ⇌ acetyl-CoA(4-) + formate  (intracellular)
   Genes: CEA_G0991

3. Butanoyl-CoA:acetate CoA-transferase, EC 2.8.3.8
   acetyl-CoA(4-) + butyrate ⇌ butanoyl-CoA + acetate  (intracellular)
   Genes: CEA_P0161

4. butanoyl-CoA:phosphate butanoyltransferase, EC 2.3.1.19
   CoA + butanoyl phosphate(2-) ⇌ butanoyl-CoA + phosphate  (intracellular)
   Genes: CEA_G3082

5. butanal:NAD+ oxidoreductase (CoA-acylating), EC 1.2.1.10, 1.2.1.57
   H(+) + NADH(2-) + butanoyl-CoA ⇌ butanal + CoA + NAD(+)  (intracellular)
   Genes: CEA_P0034 or CEA_P0160

6. (S)-3-Hydroxybutanoyl-CoA:NAD+ oxidoreductase, EC 1.1.1.157, 1.1.1.211, 1.1.1.35
   H(+) + NADH(2-) + acetoacetyl-CoA(4-) ⇌ (S)-3-hydroxybutanoyl-CoA(4-) + NAD(+)  (intracellular)
   Genes: CEA_G2024 or CEA_G2716

7. (S)-3-Hydroxybutanoyl-CoA:NADP+ oxidoreductase, EC 1.1.1.157, 1.1.1.35
   H(+) + acetoacetyl-CoA(4-) + NADPH ⇌ (S)-3-hydroxybutanoyl-CoA(4-) + NADP(+)  (intracellular)
   Genes: CEA_G2024 or CEA_G2716

8. (S)-3-Hydroxybutanoyl-CoA hydro-lyase, EC 4.2.1.-, 4.2.1.116, 4.2.1.17, 4.2.1.55
   H2O + crotonoyl-CoA(4-) ⇌ (S)-3-hydroxybutanoyl-CoA(4-)  (intracellular)
   Genes: CEA_G2720

9. Butanoate:CoA ligase (AMP-forming), EC 6.2.1.2, 6.2.1.30
   diphosphate(3-) + AMP + butanoyl-CoA ⇌ CoA + ATP + butyrate  (intracellular)
   Genes: CEA_P0161

10. ATP:butanoate 1-phosphotransferase, EC 2.7.2.7
   ATP + butyrate ⇌ butanoyl phosphate(2-) + ADP  (intracellular)
   Genes: CEA_G1673 or CEA_G3081

11. pyruvate:ferredoxin 2-oxidoreductase (CoA-acetylating), EC 1.2.7.-, 1.2.7.1
   H(+) + CO(2) + reduced ferredoxin + acetyl-CoA(4-) ⇌ CoA + oxidized ferredoxin + pyruvate  (intracellular)
   Genes: CEA_G2243 or CEA_G2513 or CEA_G0991

12. pyruvate:pyruvate acetaldehydetransferase (decarboxylating), EC 2.2.1.6, 4.1.3.18
   H(+) + 2 pyruvate ⇌ CO(2) + 2-acetyllactate  (intracellular)
   Genes: CEA_G3173 or CEA_G3180 or CEA_G3659

13. 2-Acetolactate carboxy-lyase, EC 4.1.1.5
   H(+) + 2-acetyllactate ⇌ CO(2) + (R)-acetoin  (intracellular)
   Genes: CEA_G2974

14. 4-aminobutyrate transaminase (pyruvate dependent), EC 2.6.1.-, 2.6.1.96
   4-oxobutanoate + L-alanine zwitterion ⇌ 4-aminobutanoate + pyruvate  (intracellular)
   Genes: CEA_G0378 or CEA_G1443

15. 4-aminobutanoate:2-oxoglutarate aminotransferase, EC 2.6.1.19
   4-oxobutanoate + L-glutamate ⇌ 4-aminobutanoate + 2-oxoglutarate  (intracellular)
   Genes: CEA_G0378 or CEA_G1443

16. (3R)-3-Hydroxybutanoyl-CoA hydro-lyase, EC 1.1.1.36, 4.2.1.55
   H2O + crotonoyl-CoA(4-) ⇌ (R)-3-hydroxybutanoyl-CoA(4-)  (intracellular)
   Genes: CEA_G2720